Alternate Carbon and Nitrogen source, Nucleotide Metabolism in an organism or community that the file does not name
Subsystem of SRR9220099.asm1 (Gibbons-Lab/2021_microbiome_course_data), a genome-scale metabolic model of an organism or community that the file does not name. It holds 5 reactions and 2 genes.
The model file names no subsystems; reactions are grouped by the subsystem or pathway that their identifiers have in BiGG, VMH, KEGG or MetaCyc, so a group may be only a fragment of its pathway.

1. Beta ureidopropionase
   3-Ureidoisobutyrate + H2O + 2 H+ → L-3-Amino-isobutanoate + CO2 + Ammonium  (cytosol)

2. Urate oxidase, EC 1.7.3.3
   H2O + O2 + Urate → 5-Hydroxyisourate + Hydrogen peroxide + H+  (cytosol)
   Genes: k141_76_27

3. Hydroxyisourate hydrolase, EC 3.5.2.17
   5-Hydroxyisourate + H2O ⇌ 5-Hydroxy-2-oxo-4-ureido-2,5-dihydro-1H-imidazole-5-carboxylate  (cytosol)
   Genes: k141_164_5

4. 2 oxo 4 hydroxy 4 carboxy 5 ureidoimidazoline decarboxylase  alltn R producing
   5-Hydroxy-2-oxo-4-ureido-2,5-dihydro-1H-imidazole-5-carboxylate + H+ → Allantoin + CO2  (cytosol)
   Genes: none (spontaneous)

5. Allantoin racemase
   Allantoin (alltn__R_c) ⇌ Allantoin (alltn_c)  (cytosol)

Genes: k141_164_5, k141_76_27